One subsystem of KEGG-2 (Salb-GEM), a genome-scale metabolic model of Streptomyces albus J1074: 17 reactions and 21 genes.

1. L-tyrosine:2-oxoglutarate aminotransferase, EC 2.6.1.1, 2.6.1.5, 2.6.1.9, 2.6.1.57
   2-Oxoglutarate + L-Tyrosine ⇌ L-Glutamate + 3-(4-Hydroxyphenyl)pyruvate  (system)
   Genes: WP_003948665.1 or WP_003949442.1 or WP_015508032.1 or WP_015508069.1
   Note: Included by getKEGGModelFromOrganism (using HMMs)

2. 4-Hydroxyphenylpyruvate:oxygen oxidoreductase (hydroxylating,decarboxylating), EC 1.13.11.27
   Oxygen + 3-(4-Hydroxyphenyl)pyruvate ⇌ CO2 + Homogentisate  (system)
   Genes: WP_003950547.1
   Note: Included by getKEGGModelFromOrganism (using HMMs)

3. O-Succinylbenzoate:CoA ligase (AMP-forming), EC 6.2.1.26
   ATP + CoA + 2-Succinylbenzoate ⇌ Diphosphate + AMP + 2-Succinylbenzoyl-CoA  (system)
   Genes: WP_015507662.1 or WP_041826607.1
   Note: Included by getKEGGModelFromOrganism (using HMMs)

4. rxn03755
   2-Succinylbenzoyl-CoA → CoA + Spirodilactone  (system)
   Note: Included by getKEGGModelFromOrganism (using HMMs). Spontaneous reaction

5. R04990, EC 2.1.1.201
   S-Adenosyl-L-methionine + 2-Octaprenyl-6-methoxy-1,4-benzoquinone ⇌ S-Adenosyl-L-homocysteine + 2-Octaprenyl-3-methyl-6-methoxy-1,4-benzoquinone  (system)
   Genes: WP_003948741.1
   Note: Included by getKEGGModelFromOrganism (using HMMs)

6. S-adenosyl-L-methione:demethylmenaquinone methyltransferase, EC 2.1.1.163
   S-Adenosyl-L-methionine + 2-Demethylmenaquinone ⇌ S-Adenosyl-L-homocysteine + Menaquinone  (system)
   Genes: WP_003948741.1
   Note: Included by getKEGGModelFromOrganism (using HMMs)

7. rxn04674, EC 2.1.1.163
   S-Adenosyl-L-methionine + 2-Phytyl-1,4-naphthoquinone ⇌ S-Adenosyl-L-homocysteine + Phylloquinone  (system)
   Genes: WP_003948741.1
   Note: Included by getKEGGModelFromOrganism (using HMMs)

8. NADH:phylloquinone oxidoreductase, EC 1.6.5.2
   NADH + H+ + Phylloquinone ⇌ NAD+ + Phylloquinol  (system)
   Genes: WP_003948697.1 or WP_015506809.1
   Note: Included by getKEGGModelFromOrganism (using HMMs)

9. NADH:menaquinone oxidoreductase, EC 1.6.5.2
   NADH + H+ + Menaquinone ⇌ NAD+ + Menaquinol  (system)
   Genes: WP_003948697.1 or WP_015506809.1
   Note: Included by getKEGGModelFromOrganism (using HMMs)

10. all-trans-octaprenyl-diphosphate:4-hydroxybenzoate 3-octaprenyltransferase, EC 2.5.1.39
   4-Hydroxybenzoate + all-trans-Octaprenyl diphosphate ⇌ Diphosphate + 3-Octaprenyl-4-hydroxybenzoate  (system)
   Genes: WP_003948800.1 or WP_015506786.1
   Note: Included by getKEGGModelFromOrganism (using HMMs)

11. 3-octaprenyl-4-hydroxybenzoate carboxy-lyase, EC 4.1.1.98
   3-Octaprenyl-4-hydroxybenzoate ⇌ CO2 + 2-Octaprenylphenol  (system)
   Genes: WP_008415781.1 or WP_003948799.1
   Note: Included by getKEGGModelFromOrganism (using HMMs)

12. chorismate hydro-lyase (3-[(1-carboxyvinyl)oxy]benzoate-forming), EC 4.2.1.151
   Chorismate ⇌ H2O + 3-[(1-Carboxyvinyl)oxy]benzoate  (system)
   Genes: WP_003948779.1
   Note: Included by getKEGGModelFromOrganism (using HMMs)

13. S-adenosyl-L-methionine:3-[(1-carboxyvinyl)-oxy]benzoate adenosyltransferase (bicarbonate-hydrolysing, 6-amino-6-deoxyfutalosine-forming), EC 2.5.1.120
   H2O + S-Adenosyl-L-methionine + 3-[(1-Carboxyvinyl)oxy]benzoate ⇌ L-Methionine + HCO3- + 6-Amino-6-deoxyfutalosine  (system)
   Genes: WP_003948796.1
   Note: Included by getKEGGModelFromOrganism (using HMMs)

14. dehypoxanthine futalosine:S-adenosyl-L-methionine oxidoreductase (cyclizing), EC 1.21.98.1
   S-Adenosyl-L-methionine + Dehypoxanthine futalosine ⇌ L-Methionine + 5'-Deoxyadenosine + Cyclic dehypoxanthine futalosine  (system)
   Genes: WP_003948743.1
   Note: Included by getKEGGModelFromOrganism (using HMMs)

15. R08589, EC 1.14.-.-
   Cyclic dehypoxanthine futalosine ⇌ 1,4-Dihydroxy-6-naphthoate  (system)
   Genes: WP_003950022.1
   Note: Included by getKEGGModelFromOrganism (using HMMs). Incomplete reaction

16. 6-amino-6-deoxyfutalosine deaminase, EC 3.5.4.40
   H2O + 6-Amino-6-deoxyfutalosine ⇌ Ammonia + Futalosine  (system)
   Genes: WP_018469803.1 or WP_015507716.1
   Note: Included by getKEGGModelFromOrganism (using HMMs)

17. futalosine ribohydrolase, EC 3.2.2.26
   H2O + Futalosine ⇌ Hypoxanthine + Dehypoxanthine futalosine  (system)
   Genes: WP_015507349.1
   Note: Included by getKEGGModelFromOrganism (using HMMs)

Subsystem: Ubiquinone and other terpenoid-quinone biosynthesis